Reactions with no subsystem in an organism or community that the file does not name (part 196 of 453)
Subsystem of ATLASmodel_new (apachecolab/GEM-Generation-Pipeline), a genome-scale metabolic model of an organism or community that the file does not name. It holds 133845 reactions.

50435. R36473
   Taxifolin + Angustibalin <=> Helenalin + Taxifolin 3-O-acetate

50436. R36725
   Resorcinol + Angustibalin <=> Helenalin + Resorcinol monoacetate

50437. R36861
   Acetic ester + Helenalin <=> Alcohol + Angustibalin

50438. R36851
   Acetic ester + Cucurbitacin D <=> Alcohol + Cucurbitacin B

50439. R35791
   Borneol + Cucurbitacin B <=> Cucurbitacin D + (1S,2R,4S)-(-)-Bornyl acetate

50440. R36090
   Geraniol + Cucurbitacin B <=> Cucurbitacin D + Geranyl acetate

50441. R36292
   Morphine + Cucurbitacin B <=> Cucurbitacin D + 6-Acetylmorphine

50442. R36293
   Morphine + Cucurbitacin B <=> Cucurbitacin D + 3-Acetylmorphine

50443. R36467
   Taxifolin + Cucurbitacin B <=> Cucurbitacin D + Taxifolin 3-O-acetate

50444. R36719
   Resorcinol + Cucurbitacin B <=> Cucurbitacin D + Resorcinol monoacetate

50445. R39343
   3,7-Dimethylocta-1,6-dien-3-ol + Cucurbitacin B <=> Cucurbitacin D + Linalyl acetate

50446. R39670
   alpha-2,8-Linked polymer of sialic acid + Cucurbitacin B <=> Polysialic acid acetylated at O-9 + Cucurbitacin D

50447. R39652
   alpha-2,8-Linked polymer of sialic acid + Dexamethasone acetate anhydrous <=> Betamethasone + Polysialic acid acetylated at O-9

50448. R39333
   3,7-Dimethylocta-1,6-dien-3-ol + Dexamethasone acetate anhydrous <=> Betamethasone + Linalyl acetate

50449. R39923
   5-(3,4-Diacetoxybut-1-ynyl)-2,2'-bithiophene + Betamethasone <=> 5-(3-Hydroxy-4-acetoxybut-1-ynyl)-2,2'-bithiophene + Dexamethasone acetate anhydrous

50450. R39920
   5-(3,4-Diacetoxybut-1-ynyl)-2,2'-bithiophene + Veatchine <=> 5-(3-Hydroxy-4-acetoxybut-1-ynyl)-2,2'-bithiophene + Ovatine

50451. R39924
   5-(3,4-Diacetoxybut-1-ynyl)-2,2'-bithiophene + Fludrocortisone <=> 5-(3-Hydroxy-4-acetoxybut-1-ynyl)-2,2'-bithiophene + Fludrocortisone acetate

50452. R39925
   5-(3,4-Diacetoxybut-1-ynyl)-2,2'-bithiophene + Medroxyprogesterone <=> 5-(3-Hydroxy-4-acetoxybut-1-ynyl)-2,2'-bithiophene + Medroxyprogesterone acetate

50453. R39926
   5-(3,4-Diacetoxybut-1-ynyl)-2,2'-bithiophene + Megestrol <=> 5-(3-Hydroxy-4-acetoxybut-1-ynyl)-2,2'-bithiophene + Megestrol acetate

50454. R39928
   5-(3,4-Diacetoxybut-1-ynyl)-2,2'-bithiophene + Prednisolone <=> 5-(3-Hydroxy-4-acetoxybut-1-ynyl)-2,2'-bithiophene + Prednisolone acetate

50455. R39933
   5-(3,4-Diacetoxybut-1-ynyl)-2,2'-bithiophene + Caranine <=> 5-(3-Hydroxy-4-acetoxybut-1-ynyl)-2,2'-bithiophene + Acetylcaranine

50456. R39934
   5-(3,4-Diacetoxybut-1-ynyl)-2,2'-bithiophene + Lycorine <=> 5-(3-Hydroxy-4-acetoxybut-1-ynyl)-2,2'-bithiophene + 1-O-Acetyllycorine

50457. R39935
   5-(3,4-Diacetoxybut-1-ynyl)-2,2'-bithiophene + Lupeol <=> 5-(3-Hydroxy-4-acetoxybut-1-ynyl)-2,2'-bithiophene + Lupeol acetate

50458. R39936
   5-(3,4-Diacetoxybut-1-ynyl)-2,2'-bithiophene + Browniine <=> 5-(3-Hydroxy-4-acetoxybut-1-ynyl)-2,2'-bithiophene + Acetylbrowniine

50459. R39937
   5-(3,4-Diacetoxybut-1-ynyl)-2,2'-bithiophene + 14-Deacetylnudicauline <=> 5-(3-Hydroxy-4-acetoxybut-1-ynyl)-2,2'-bithiophene + Nudicauline

50460. R39938
   5-(3,4-Diacetoxybut-1-ynyl)-2,2'-bithiophene + Lycoctonine <=> 5-(3-Hydroxy-4-acetoxybut-1-ynyl)-2,2'-bithiophene + Tricornine

50461. R39939
   5-(3,4-Diacetoxybut-1-ynyl)-2,2'-bithiophene + Cucurbitacin D <=> 5-(3-Hydroxy-4-acetoxybut-1-ynyl)-2,2'-bithiophene + Cucurbitacin B

50462. R39940
   5-(3,4-Diacetoxybut-1-ynyl)-2,2'-bithiophene + Cucurbitacin F <=> 5-(3-Hydroxy-4-acetoxybut-1-ynyl)-2,2'-bithiophene + Cucurbitacin Q

50463. R39941
   5-(3,4-Diacetoxybut-1-ynyl)-2,2'-bithiophene + Cucurbitacin I <=> 5-(3-Hydroxy-4-acetoxybut-1-ynyl)-2,2'-bithiophene + Cucurbitacin E

50464. R39942
   5-(3,4-Diacetoxybut-1-ynyl)-2,2'-bithiophene + Calactin <=> 5-(3-Hydroxy-4-acetoxybut-1-ynyl)-2,2'-bithiophene + Asclepin

50465. R39943
   5-(3,4-Diacetoxybut-1-ynyl)-2,2'-bithiophene + Neriifolin <=> 5-(3-Hydroxy-4-acetoxybut-1-ynyl)-2,2'-bithiophene + Cerberin

50466. R39823
   5-(4-Acetoxybut-1-ynyl)-2,2'-bithiophene + Neriifolin <=> 5-(4-Hydroxybut-1-ynyl)-2,2'-bithiophene + Cerberin

50467. R40384
   AMP + Cerberin <=> Acetyl adenylate + Neriifolin

50468. R36259
   Morphine + Acetyl adenylate <=> AMP + 6-Acetylmorphine

50469. R30595
   Acetyl phosphate + 6-Acetylmorphine <=> Orthophosphate + Heroin

50470. R30594
   Acetyl phosphate + 3-Acetylmorphine <=> Orthophosphate + Heroin

50471. R30692
   L-Homoserine + Heroin <=> O-Acetyl-L-homoserine + 3-Acetylmorphine

50472. R34657
   Cephalosporin C + 3-Acetylmorphine <=> Deacetylcephalosporin C + Heroin

50473. R34652
   Cephalosporin C + Thymol <=> Deacetylcephalosporin C + Thymyl acetate

50474. R34656
   Cephalosporin C + 10-Deacetylbaccatin III <=> Deacetylcephalosporin C + Baccatin III

50475. R34658
   Cephalosporin C + 6-Acetylmorphine <=> Deacetylcephalosporin C + Heroin

50476. R34659
   Cephalosporin C + Minovincinine <=> Deacetylcephalosporin C + Echitovenine

50477. R34660
   Cephalosporin C + Norajmaline <=> Deacetylcephalosporin C + 17-O-Acetylnorajmaline

50478. R34661
   Cephalosporin C + Taxa-4(20),11(12)-dien-5alpha-ol <=> Deacetylcephalosporin C + Taxa-4(20),11(12)-dien-5alpha-yl acetate

50479. R34662
   Cephalosporin C + Megalomicin A <=> Deacetylcephalosporin C + Megalomicin B

50480. R34663
   Cephalosporin C + Megalomicin B <=> Deacetylcephalosporin C + Megalomicin C1

50481. R34665
   Cephalosporin C + Hamayne <=> Deacetylcephalosporin C + 3-O-Acetylhamayne

50482. R34666
   Cephalosporin C + Pseudolycorine <=> Deacetylcephalosporin C + 2-O-Acetylpseudolycorine

50483. R38612
   Deacetylcephalosporin C + Acetyl adenylate <=> AMP + Cephalosporin C

50484. R40491
   Cephalosporin C + Tricalcium phosphate <=> Orthophosphate + Acetyl phosphate + Deacetylcephalosporin C

50485. R30593
   Orthophosphate + Baccatin III <=> Acetyl phosphate + 10-Deacetylbaccatin III

50486. R30596
   Acetyl phosphate + Minovincinine <=> Orthophosphate + Echitovenine

50487. R28771
   L-Serine + Echitovenine <=> O-Acetyl-L-serine + Minovincinine

50488. R28753
   L-Serine + Arnicolide A <=> O-Acetyl-L-serine + Plenolin

50489. R30717
   L-Homoserine + Arnicolide A <=> O-Acetyl-L-homoserine + Plenolin

50490. R32096
   (-)-Menthol + Arnicolide A <=> Plenolin + (-)-Menthyl acetate

50491. R32431
   Ethanol + Arnicolide A <=> Ethyl acetate + Plenolin

50492. R33829
   Tropine + Microhelenin C <=> Plenolin + Tigloidine

50493. R35798
   Borneol + Arnicolide A <=> Plenolin + (1S,2R,4S)-(-)-Bornyl acetate

50494. R36097
   Geraniol + Arnicolide A <=> Plenolin + Geranyl acetate

50495. R36306
   Morphine + Arnicolide A <=> Plenolin + 6-Acetylmorphine

50496. R36307
   Morphine + Arnicolide A <=> Plenolin + 3-Acetylmorphine

50497. R36474
   Taxifolin + Arnicolide A <=> Plenolin + Taxifolin 3-O-acetate

50498. R36726
   Resorcinol + Arnicolide A <=> Plenolin + Resorcinol monoacetate

50499. R36863
   Acetic ester + Plenolin <=> Alcohol + Arnicolide A

50500. R36852
   Acetic ester + Cucurbitacin F <=> Alcohol + Cucurbitacin Q

50501. R35793
   Borneol + Cucurbitacin Q <=> Cucurbitacin F + (1S,2R,4S)-(-)-Bornyl acetate

50502. R36092
   Geraniol + Cucurbitacin Q <=> Cucurbitacin F + Geranyl acetate

50503. R36296
   Morphine + Cucurbitacin Q <=> Cucurbitacin F + 6-Acetylmorphine

50504. R36297
   Morphine + Cucurbitacin Q <=> Cucurbitacin F + 3-Acetylmorphine

50505. R36469
   Taxifolin + Cucurbitacin Q <=> Cucurbitacin F + Taxifolin 3-O-acetate

50506. R36721
   Resorcinol + Cucurbitacin Q <=> Cucurbitacin F + Resorcinol monoacetate

50507. R39345
   3,7-Dimethylocta-1,6-dien-3-ol + Cucurbitacin Q <=> Cucurbitacin F + Linalyl acetate

50508. R39674
   alpha-2,8-Linked polymer of sialic acid + Cucurbitacin Q <=> Polysialic acid acetylated at O-9 + Cucurbitacin F

50509. R39654
   alpha-2,8-Linked polymer of sialic acid + Prednisolone acetate <=> Prednisolone + Polysialic acid acetylated at O-9

50510. R39334
   3,7-Dimethylocta-1,6-dien-3-ol + Prednisolone acetate <=> Prednisolone + Linalyl acetate

50511. R40078
   Norethindrone + Prednisolone acetate <=> Prednisolone + Norethindrone acetate

50512. R40402
   AMP + Prednisolone acetate <=> Acetyl adenylate + Prednisolone

50513. R36260
   Morphine + Acetyl adenylate <=> AMP + 3-Acetylmorphine

50514. R35675
   2-Acetyl-1-alkyl-sn-glycero-3-phosphate + 3-Acetylmorphine <=> 1-Alkyl-sn-glycero-3-phosphate + Heroin

50515. R35674
   2-Acetyl-1-alkyl-sn-glycero-3-phosphate + 10-Deacetylbaccatin III <=> 1-Alkyl-sn-glycero-3-phosphate + Baccatin III

50516. R35676
   2-Acetyl-1-alkyl-sn-glycero-3-phosphate + 6-Acetylmorphine <=> 1-Alkyl-sn-glycero-3-phosphate + Heroin

50517. R35677
   2-Acetyl-1-alkyl-sn-glycero-3-phosphate + Minovincinine <=> 1-Alkyl-sn-glycero-3-phosphate + Echitovenine

50518. R35678
   2-Acetyl-1-alkyl-sn-glycero-3-phosphate + Norajmaline <=> 1-Alkyl-sn-glycero-3-phosphate + 17-O-Acetylnorajmaline

50519. R35679
   2-Acetyl-1-alkyl-sn-glycero-3-phosphate + Taxa-4(20),11(12)-dien-5alpha-ol <=> 1-Alkyl-sn-glycero-3-phosphate + Taxa-4(20),11(12)-dien-5alpha-yl acetate

50520. R35680
   2-Acetyl-1-alkyl-sn-glycero-3-phosphate + Megalomicin A <=> 1-Alkyl-sn-glycero-3-phosphate + Megalomicin B

50521. R35681
   2-Acetyl-1-alkyl-sn-glycero-3-phosphate + Megalomicin B <=> 1-Alkyl-sn-glycero-3-phosphate + Megalomicin C1

50522. R35683
   2-Acetyl-1-alkyl-sn-glycero-3-phosphate + Hamayne <=> 1-Alkyl-sn-glycero-3-phosphate + 3-O-Acetylhamayne

50523. R35684
   2-Acetyl-1-alkyl-sn-glycero-3-phosphate + Pseudolycorine <=> 1-Alkyl-sn-glycero-3-phosphate + 2-O-Acetylpseudolycorine

50524. R38775
   5'-Acylphosphoadenosine + 1-Alkyl-sn-glycero-3-phosphate <=> AMP + 2-Acyl-1-alkyl-sn-glycero-3-phosphate

50525. R39276
   1-Alkyl-sn-glycero-3-phosphate + 1-Radyl-2-acyl-sn-glycero-3-phosphocholine <=> 1-Organyl-2-lyso-sn-glycero-3-phosphocholine + 2-Acyl-1-alkyl-sn-glycero-3-phosphate

50526. R39430
   2-Acyl-3-O-(beta-D-galactosyl)-sn-glycerol + 1-Organyl-2-lyso-sn-glycero-3-phosphocholine <=> 1-Radyl-2-acyl-sn-glycero-3-phosphocholine + 3-beta-D-Galactosyl-sn-glycerol

50527. R39480
   1-Organyl-2-lyso-sn-glycero-3-phosphocholine + O-1-Alk-1-enyl-2-acyl-sn-glycero-3-phosphoethanolamine <=> 1-(1-Alkenyl)-sn-glycero-3-phosphoethanolamine + 1-Radyl-2-acyl-sn-glycero-3-phosphocholine

50528. R39279
   1-Alkyl-sn-glycero-3-phosphate + O-1-Alk-1-enyl-2-acyl-sn-glycero-3-phosphoethanolamine <=> 1-(1-Alkenyl)-sn-glycero-3-phosphoethanolamine + 2-Acyl-1-alkyl-sn-glycero-3-phosphate

50529. R39431
   2-Acyl-3-O-(beta-D-galactosyl)-sn-glycerol + 1-(1-Alkenyl)-sn-glycero-3-phosphoethanolamine <=> O-1-Alk-1-enyl-2-acyl-sn-glycero-3-phosphoethanolamine + 3-beta-D-Galactosyl-sn-glycerol

50530. R40571
   O-1-Alk-1-enyl-2-acyl-sn-glycero-3-phosphoethanolamine + Tricalcium phosphate <=> Orthophosphate + Acyl phosphate + 1-(1-Alkenyl)-sn-glycero-3-phosphoethanolamine

50531. R40574
   1-Radyl-2-acyl-sn-glycero-3-phosphocholine + Tricalcium phosphate <=> Orthophosphate + Acyl phosphate + 1-Organyl-2-lyso-sn-glycero-3-phosphocholine

50532. R127592
   H2O + Nucleoside 5'-phosphoacylate <=> Nucleoside + Acyl phosphate

50533. R127603
   H2O + 5'-Acylphosphoinosine <=> Inosine + Acyl phosphate

50534. R127605
   H2O + 5'-Acylphosphouridine <=> Xanthosine + Acyl phosphate

50535. R62400
   ATP + Xanthosine <=> AMP + XDP

50536. R60981
   Thiamin diphosphate + XTP <=> XDP + Thiamin triphosphate

50537. R61001
   UTP + Xanthosine 5'-phosphate <=> UDP + XDP

50538. R61100
   ITP + XTP <=> XDP + Inosine 5'-tetraphosphate

50539. R61128
   UMP + XTP <=> UDP + XDP

50540. R61152
   Dolichyl phosphate + XTP <=> Dolichyl diphosphate + XDP

50541. R61177
   D-Ribose 5-phosphate + XTP <=> D-Ribose 5-diphosphate + XDP

50542. R61231
   dATP + Xanthosine 5'-phosphate <=> dADP + XDP

50543. R61233
   dATP + XDP <=> dADP + XTP

50544. R61226
   dATP + trans,trans-Farnesyl phosphate <=> dADP + trans,trans-Farnesyl diphosphate

50545. R61228
   dATP + Isopentenyl phosphate <=> Isopentenyl diphosphate + dADP

50546. R45998
   Isopentenyl diphosphate + di-trans,poly-cis-Nonaprenyl diphosphate <=> Diphosphate + di-trans,poly-cis-Decaprenyl diphosphate

50547. R45422
   di-trans,poly-cis-Decaprenyl diphosphate + N-Acetyl-beta-D-glucosaminyl-1,6-(N-acetyl-beta-D-glucosaminyl-1,2)-(N-acetyl-beta-D-glucosaminyl-1,4)-alpha-D-mannosyl-R <=> N-Acetyl-beta-D-glucosaminyl-1,6-(N-acetyl-beta-D-glucosaminyl-1,2)-alpha-D-mannosyl-R + N-Acetyl-alpha-D-glucosaminyl-diphospho-trans,octacis-decaprenol

50548. R45423
   di-trans,poly-cis-Decaprenyl diphosphate + N-Acetyl-beta-D-glucosaminyl-1,2-alpha-D-mannosyl-1,6-(N-acetyl-beta-D-glucosaminyl-1,2-alpha-D-mannosyl-1,3)-beta-D-mannosyl-R <=> alpha-D-Mannosyl-1,6-(N-acetyl-beta-D-glucosaminyl-1,2-alpha-D-mannosyl-1,3)-beta-D-mannosyl-R + N-Acetyl-alpha-D-glucosaminyl-diphospho-trans,octacis-decaprenol

50549. R45424
   di-trans,poly-cis-Decaprenyl diphosphate + N-Acetyl-D-glucosaminyl-1,3-beta-D-galactosyl-1,4-N-acetyl-beta-D-glucosaminyl-1,3-beta-D-galactosyl-1,4-beta-D-glucosylceramide <=> beta-D-Galactosyl-(1->4)-N-acetyl-beta-D-glucosaminyl-(1->3)-beta-D-galactosyl-(1->4)-beta-D-glucosyl-(1<->1)-ceramide + N-Acetyl-alpha-D-glucosaminyl-diphospho-trans,octacis-decaprenol

50550. R45425
   di-trans,poly-cis-Decaprenyl diphosphate + N-Acetyl-D-glucosaminyl-1,6-beta-D-galactosyl-1,4-N-acetyl-beta-D-glucosaminyl-1,3-beta-D-galactosyl-1,4-beta-D-glucosylceramide <=> beta-D-Galactosyl-(1->4)-N-acetyl-beta-D-glucosaminyl-(1->3)-beta-D-galactosyl-(1->4)-beta-D-glucosyl-(1<->1)-ceramide + N-Acetyl-alpha-D-glucosaminyl-diphospho-trans,octacis-decaprenol

50551. R45426
   di-trans,poly-cis-Decaprenyl diphosphate + N-Acetyl-beta-D-glucosaminyl-1,4-(N-acetyl-beta-D-glucosaminyl-1,2)-alpha-D-mannosyl-1,3-beta-D-mannosyl-R <=> N-Acetyl-beta-D-glucosaminyl-1,2-alpha-D-mannosyl-1,3-(R1)-beta-D-mannosyl-R2 + N-Acetyl-alpha-D-glucosaminyl-diphospho-trans,octacis-decaprenol

50552. R45428
   di-trans,poly-cis-Decaprenyl diphosphate + Type A glycolipid <=> Fuc-alpha1->2Gal-beta1->3GlcNAc-beta1->3Gal-beta1->4Glc-beta1-1'Cer + N-Acetyl-alpha-D-glucosaminyl-diphospho-trans,octacis-decaprenol

50553. R45429
   MurAc(oyl-L-Ala-D-gamma-Glu-L-Lys-D-Ala-D-Ala)-diphospho-undecaprenol + N-Acetyl-alpha-D-glucosaminyl-diphospho-trans,octacis-decaprenol <=> di-trans,poly-cis-Decaprenyl diphosphate + Undecaprenyl-diphospho-N-acetylmuramoyl-(N-acetylglucosamine)-L-alanyl-gamma-D-glutamyl-L-lysyl-D-alanyl-D-alanine

50554. R45430
   Undecaprenyl-diphospho-N-acetylmuramoyl-L-alanyl-D-glutamyl-meso-2,6-diaminopimeloyl-D-alanyl-D-alanine + N-Acetyl-alpha-D-glucosaminyl-diphospho-trans,octacis-decaprenol <=> di-trans,poly-cis-Decaprenyl diphosphate + Undecaprenyl-diphospho-N-acetylmuramoyl-(N-acetylglucosamine)-L-alanyl-D-glutamyl-meso-2,6-diaminopimeloyl-D-alanyl-D-alanine

50555. R45431
   di-trans,poly-cis-Decaprenyl diphosphate + GD2 <=> GD3 + N-Acetyl-alpha-D-glucosaminyl-diphospho-trans,octacis-decaprenol

50556. R45433
   di-trans,poly-cis-Decaprenyl diphosphate + GalNAc-beta1->4(NeuGc-alpha2->8NeuGc2->3)LacCer <=> NeuGc-alpha2->8NeuGc2->3Gal-beta1->4Glc-beta1->1'Cer + N-Acetyl-alpha-D-glucosaminyl-diphospho-trans,octacis-decaprenol

50557. R45434
   di-trans,poly-cis-Decaprenyl diphosphate + N-Acetyl-alpha-D-galactosaminyl-(1,3)-[alpha-L-fucosyl-(1,2)]-D-galactoside <=> alpha-L-Fucosyl-1,2-beta-D-galactoside + N-Acetyl-alpha-D-glucosaminyl-diphospho-trans,octacis-decaprenol

50558. R45436
   di-trans,poly-cis-Decaprenyl diphosphate + Globotetraosylceramide <=> alpha-D-Galactosyl-(1->4)-beta-D-galactosyl-(1->4)-beta-D-glucosyl-(1<->1)-ceramide + N-Acetyl-alpha-D-glucosaminyl-diphospho-trans,octacis-decaprenol

50559. R65233
   D-Glucose + alpha-L-Rhamnopyranosyl-(1->3)-N-acetyl-alpha-D-glucosaminyl-diphospho-trans,octacis-decaprenol <=> Robinobiose + N-Acetyl-alpha-D-glucosaminyl-diphospho-trans,octacis-decaprenol

50560. R111614
   Decaprenol phosphate + Dolichyl N-acetyl-alpha-D-glucosaminyl phosphate <=> Dolichol + N-Acetyl-alpha-D-glucosaminyl-diphospho-trans,octacis-decaprenol

50561. R111620
   Decaprenol phosphate + Glycoprotein N-acetyl-D-glucosaminyl-phospho-D-mannose <=> beta-D-Galactoside + N-Acetyl-alpha-D-glucosaminyl-diphospho-trans,octacis-decaprenol

50562. R113734
   D-Glucose + N-Acetyl-alpha-D-glucosaminyl-diphospho-trans,octacis-decaprenol <=> beta-D-Mannosylphosphodecaprenol + N-Acetyl-D-glucosamine 1-phosphate

50563. R46723
   (Glycerophosphate)n + beta-D-Mannosylphosphodecaprenol <=> Decaprenol phosphate + alpha-D-Glucosylpoly(glycerol phosphate)

50564. R46706
   1,4-beta-D-Xylan + trans,octacis-Decaprenylphospho-beta-D-ribofuranose <=> Arabinoxylan + Decaprenol phosphate

50565. R43236
   UDP + Arabinoxylan <=> 1,4-beta-D-Xylan + UDP-L-arabinofuranose

50566. R43203
   UDP + alpha-1,5-L-Arabinotriose <=> UDP-L-arabinofuranose + alpha-1,5-L-Arabinobiose

50567. R43204
   UDP + alpha-1,5-L-Arabinotetraose <=> UDP-L-arabinofuranose + alpha-1,5-L-Arabinotriose

50568. R43247
   UDP + alpha-L-Arabinofuranoside <=> Alcohol + UDP-L-arabinofuranose

50569. R43266
   5-Amino-4-imidazolecarboxyamide + UDP-L-arabinofuranose <=> UDP + Acadesine

50570. R42927
   ADP-D-ribose + 5-Amino-4-imidazolecarboxyamide <=> ADP + Acadesine

50571. R45870
   Orthophosphate + Acadesine <=> alpha-D-Ribose 1-phosphate + 5-Amino-4-imidazolecarboxyamide

50572. R19435
   2 NADPH + Oxygen + H+ + 5-Amino-4-imidazolecarboxyamide <=> H2O + 2 NADP+|NADP|Nicotinamideadenine dinucleotide phosphate|beta-Nicotinamideadenine dinucleotide phosphate|TPN|Triphosphopyridinenucleotide| + Ammonia + 5-Amino-4-imidazole carboxylate

50573. R45916
   5-Phospho-alpha-D-ribose 1-diphosphate + 5-Amino-4-imidazole carboxylate <=> Diphosphate + 1-(5-Phospho-D-ribosyl)-5-amino-4-imidazolecarboxylate

50574. R19512
   2 NADPH + Oxygen + H+ + 1-(5'-Phosphoribosyl)-5-amino-4-imidazolecarboxamide <=> H2O + 2 NADP+|NADP|Nicotinamideadenine dinucleotide phosphate|beta-Nicotinamideadenine dinucleotide phosphate|TPN|Triphosphopyridinenucleotide| + Ammonia + 1-(5-Phospho-D-ribosyl)-5-amino-4-imidazolecarboxylate

50575. R129357
   H2O + 1-(5-Phospho-D-ribosyl)-5-amino-4-imidazolecarboxylate <=> D-Ribose 5-phosphate + 5-Amino-4-imidazole carboxylate

50576. R61175
   D-Ribose 5-phosphate + 5'-Triphospho-[mRNA] <=> D-Ribose 5-diphosphate + (5')ppPur-mRNA

50577. R60979
   Thiamin diphosphate + 5'-Triphospho-[mRNA] <=> (5')ppPur-mRNA + Thiamin triphosphate

50578. R61098
   ITP + 5'-Triphospho-[mRNA] <=> (5')ppPur-mRNA + Inosine 5'-tetraphosphate

50579. R61126
   UMP + 5'-Triphospho-[mRNA] <=> UDP + (5')ppPur-mRNA

50580. R61150
   Dolichyl phosphate + 5'-Triphospho-[mRNA] <=> Dolichyl diphosphate + (5')ppPur-mRNA

50581. R61261
   dATP + (5')ppPur-mRNA <=> dADP + 5'-Triphospho-[mRNA]

50582. R61280
   GMP + 5'-Triphospho-[mRNA] <=> GDP + (5')ppPur-mRNA

50583. R61304
   5'-Phosphomononucleotide + 5'-Triphospho-[mRNA] <=> NDP + (5')ppPur-mRNA

50584. R61363
   Nucleoside triphosphate + (5')ppPur-mRNA <=> NDP + 5'-Triphospho-[mRNA]

50585. R61382
   dCMP + 5'-Triphospho-[mRNA] <=> dCDP + (5')ppPur-mRNA

50586. R61434
   dGTP + (5')ppPur-mRNA <=> dGDP + 5'-Triphospho-[mRNA]

50587. R61452
   all-trans-Undecaprenyl phosphate + 5'-Triphospho-[mRNA] <=> (5')ppPur-mRNA + di-trans,poly-cis-Undecaprenyl diphosphate

50588. R61473
   dAMP + 5'-Triphospho-[mRNA] <=> dADP + (5')ppPur-mRNA

50589. R61495
   dGMP + 5'-Triphospho-[mRNA] <=> dGDP + (5')ppPur-mRNA

50590. R61516
   dTDP + 5'-Triphospho-[mRNA] <=> dTTP + (5')ppPur-mRNA

50591. R61533
   dTMP + 5'-Triphospho-[mRNA] <=> dTDP + (5')ppPur-mRNA

50592. R61555
   dUMP + 5'-Triphospho-[mRNA] <=> dUDP + (5')ppPur-mRNA

50593. R61349
   Nucleoside triphosphate + dUMP <=> NDP + dUDP

50594. R61391
   dCMP + dUTP <=> dCDP + dUDP

50595. R61413
   dGTP + dUDP <=> dGDP + dUTP

50596. R60988
   Thiamin diphosphate + dGTP <=> dGDP + Thiamin triphosphate

50597. R60982
   Thiamin diphosphate + Deoxynucleoside triphosphate <=> Thiamin triphosphate + Deoxynucleoside diphosphate

50598. R60983
   Thiamin diphosphate + dITP <=> dIDP + Thiamin triphosphate

50599. R61031
   UTP + 2'-Deoxyinosine 5'-phosphate <=> UDP + dIDP

50600. R61102
   ITP + dITP <=> dIDP + Inosine 5'-tetraphosphate

50601. R61130
   UMP + dITP <=> UDP + dIDP

50602. R61154
   Dolichyl phosphate + dITP <=> Dolichyl diphosphate + dIDP

50603. R61179
   D-Ribose 5-phosphate + dITP <=> D-Ribose 5-diphosphate + dIDP

50604. R61234
   dATP + dIDP <=> dADP + dITP

50605. R61284
   GMP + dITP <=> GDP + dIDP

50606. R61270
   dATP + 2'-Deoxyinosine 5'-phosphate <=> dADP + dIDP

50607. R61308
   5'-Phosphomononucleotide + dITP <=> NDP + dIDP

50608. R61339
   Nucleoside triphosphate + dIDP <=> NDP + dITP

50609. R61386
   dCMP + dITP <=> dCDP + dIDP

50610. R61372
   Nucleoside triphosphate + 2'-Deoxyinosine 5'-phosphate <=> NDP + dIDP

50611. R61412
   dGTP + dIDP <=> dGDP + dITP

50612. R61456
   all-trans-Undecaprenyl phosphate + dITP <=> dIDP + di-trans,poly-cis-Undecaprenyl diphosphate

50613. R61443
   dGTP + 2'-Deoxyinosine 5'-phosphate <=> dGDP + dIDP

50614. R61477
   dAMP + dITP <=> dADP + dIDP

50615. R61499
   dGMP + dITP <=> dGDP + dIDP

50616. R61520
   dTDP + dITP <=> dTTP + dIDP

50617. R61537
   dTMP + dITP <=> dTDP + dIDP

50618. R61559
   dUMP + dITP <=> dIDP + dUDP

50619. R61582
   Phosphatidate + dITP <=> dIDP + 1,2-Diacyl-sn-glycerol 3-diphosphate

50620. R61602
   trans,trans-Farnesyl diphosphate + dITP <=> dIDP + Farnesyl triphosphate

50621. R61625
   dCTP + dIDP <=> dCDP + dITP

50622. R61689
   dITP + dUDP <=> dUTP + dIDP

50623. R61648
   dCTP + 2'-Deoxyinosine 5'-phosphate <=> dCDP + dIDP

50624. R61674
   dTTP + 2'-Deoxyinosine 5'-phosphate <=> dTDP + dIDP

50625. R61711
   dUTP + 2'-Deoxyinosine 5'-phosphate <=> dIDP + dUDP

50626. R61725
   Deoxyribonucleotide + dITP <=> dIDP + Deoxynucleoside diphosphate

50627. R61749
   Xanthosine 5'-phosphate + dITP <=> XDP + dIDP

50628. R61282
   GMP + XTP <=> GDP + XDP

50629. R61306
   5'-Phosphomononucleotide + XTP <=> NDP + XDP

50630. R61336
   Nucleoside triphosphate + Xanthosine 5'-phosphate <=> NDP + XDP

50631. R61338
   Nucleoside triphosphate + XDP <=> NDP + XTP

50632. R60800
   GDP + Nucleoside triphosphate <=> GTP + NDP

50633. R60825
   GTP + 5'-Phosphomononucleotide <=> GDP + NDP

50634. R60987
   Thiamin diphosphate + Nucleoside triphosphate <=> NDP + Thiamin triphosphate

50635. R60984
   Thiamin diphosphate + dXTP <=> dXDP + Thiamin triphosphate

50636. R61103
   ITP + dXTP <=> dXDP + Inosine 5'-tetraphosphate

50637. R61131
   UMP + dXTP <=> UDP + dXDP

50638. R61155
   Dolichyl phosphate + dXTP <=> Dolichyl diphosphate + dXDP

50639. R61180
   D-Ribose 5-phosphate + dXTP <=> D-Ribose 5-diphosphate + dXDP

50640. R61236
   dATP + dXDP <=> dADP + dXTP

50641. R61285
   GMP + dXTP <=> GDP + dXDP

50642. R61309
   5'-Phosphomononucleotide + dXTP <=> NDP + dXDP

50643. R61341
   Nucleoside triphosphate + dXDP <=> NDP + dXTP

50644. R61387
   dCMP + dXTP <=> dCDP + dXDP

50645. R61414
   dGTP + dXDP <=> dGDP + dXTP

50646. R61457
   all-trans-Undecaprenyl phosphate + dXTP <=> dXDP + di-trans,poly-cis-Undecaprenyl diphosphate

50647. R61478
   dAMP + dXTP <=> dADP + dXDP

50648. R61500
   dGMP + dXTP <=> dGDP + dXDP

50649. R61521
   dTDP + dXTP <=> dTTP + dXDP

50650. R61538
   dTMP + dXTP <=> dTDP + dXDP

50651. R61560
   dUMP + dXTP <=> dUDP + dXDP

50652. R61420
   dGTP + dUMP <=> dGDP + dUDP

50653. R61460
   all-trans-Undecaprenyl phosphate + dUTP <=> dUDP + di-trans,poly-cis-Undecaprenyl diphosphate

50654. R61481
   dAMP + dUTP <=> dADP + dUDP

50655. R61503
   dGMP + dUTP <=> dGDP + dUDP

50656. R61523
   dTTP + dUDP <=> dTDP + dUTP

50657. R44522
   dTDP + O-D-Mannosylprotein <=> Tropomyosin + dTDP-glucose

50658. R42481
   UDP-glucose + Tropomyosin <=> UDP + O-D-Mannosylprotein

50659. R43602
   GDP + O-D-Mannosylprotein <=> GDP-mannose + Tropomyosin

50660. R62873
   NADPH + Tropomyosin <=> NADH|DPNH|Reducednicotinamide adenine dinucleotide| + [Acetyl-CoA carboxylase] phosphate

50661. R63121
   NADP+|NADP|Nicotinamideadenine dinucleotide phosphate|beta-Nicotinamideadenine dinucleotide phosphate|TPN|Triphosphopyridinenucleotide| + Tropomyosin <=> NAD+|NAD|Nicotinamideadenine dinucleotide|DPN|Diphosphopyridinenucleotide|Nadide| + [Acetyl-CoA carboxylase] phosphate

50662. R63350
   Orthophosphate + [Protein]-3-O-(N-acetyl-D-glucosaminyl)-L-serine <=> N-Acetyl-D-glucosamine + [Acetyl-CoA carboxylase] phosphate

50663. R63530
   Orthophosphate + [Acetyl-CoA carboxylase] phosphate <=> Diphosphate + Tropomyosin

50664. R63349
   Orthophosphate + [Protein]-3-O-(N-acetyl-D-glucosaminyl)-L-serine <=> Tropomyosin + N-Acetyl-D-glucosamine 1-phosphate

50665. R41690
   S-Acetyldihydrolipoamide + D-Galactosamine 1-phosphate <=> Dihydrolipoamide + N-Acetyl-D-glucosamine 1-phosphate

50666. R46449
   Poly(ribitol phosphate) + N-Acetyl-D-glucosamine 1-phosphate <=> Orthophosphate + N-Acetyl-D-glucosaminyl-poly(ribitol phosphate)

50667. R96038
   beta-D-Galactosyl-(1->4)-beta-N-acetyl-D-glucosaminyl-R + N-Acetyl-D-glucosaminyl-poly(ribitol phosphate) <=> Poly(ribitol phosphate) + N-Acetyl-beta-D-glucosaminyl-1,6-beta-D-galactosyl-1,4-N-acetyl-D-glucosaminyl-R

50668. R63708
   Orthophosphate + N-Acetyl-beta-D-glucosaminyl-1,6-beta-D-galactosyl-1,4-N-acetyl-D-glucosaminyl-R <=> beta-D-Galactosyl-(1->4)-beta-N-acetyl-D-glucosaminyl-R + N-Acetyl-D-glucosamine 1-phosphate

50669. R46458
   beta-D-Galactosyl-(1->4)-beta-N-acetyl-D-glucosaminyl-R + N-Acetyl-D-glucosamine 1-phosphate <=> Orthophosphate + N-Acetyl-beta-D-glucosaminyl-1,3-beta-D-galactosyl-1,4-N-acetyl-D-glucosaminyl-R

50670. R96051
   N-Acetyl-beta-D-glucosaminyl-1,3-beta-D-galactosyl-1,4-N-acetyl-D-glucosaminyl-R <=> N-Acetyl-beta-D-glucosaminyl-1,6-beta-D-galactosyl-1,4-N-acetyl-D-glucosaminyl-R

50671. R73404
   Dolichyl phosphate + N-Acetyl-beta-D-glucosaminyl-1,6-beta-D-galactosyl-1,4-N-acetyl-D-glucosaminyl-R <=> beta-D-Galactosyl-(1->4)-beta-N-acetyl-D-glucosaminyl-R + Dolichyl N-acetyl-alpha-D-glucosaminyl phosphate

50672. R63696
   Orthophosphate + Dolichyl N-acetyl-alpha-D-glucosaminyl phosphate <=> N-Acetyl-D-glucosamine + Dolichyl diphosphate

50673. R62459
   ATP + N-Acetyl-D-glucosamine 6-phosphate <=> N-Acetyl-D-glucosamine + Adenosine tetraphosphate

50674. R62635
   ATP + N-Acetyl-D-glucosamine 1-phosphate <=> N-Acetyl-D-glucosamine + Adenosine tetraphosphate

50675. R62769
   NADPH + N-Acetyl-D-glucosamine <=> NADH|DPNH|Reducednicotinamide adenine dinucleotide| + N-Acetyl-D-glucosamine 6-phosphate

50676. R41572
   D-Glucosamine 6-phosphate + S-Acetyldihydrolipoamide <=> N-Acetyl-D-glucosamine 6-phosphate + Dihydrolipoamide

50677. R60093
   ATP + N-Acetyl-D-glucosamine 6-phosphate <=> ADP + N-Acetyl-D-glucosamine 1,6-bisphosphate

50678. R60236
   ATP + N-Acetyl-D-glucosamine 1-phosphate <=> ADP + N-Acetyl-D-glucosamine 1,6-bisphosphate

50679. R62581
   ATP + N-Acetyl-D-glucosamine 1,6-bisphosphate <=> N-Acetyl-D-glucosamine 6-phosphate + Adenosine tetraphosphate

50680. R61263
   dATP + Adenosine tetraphosphate <=> dADP + Adenosine 5'-pentaphosphate

50681. R61201
   IMP + Adenosine 5'-pentaphosphate <=> ATP + ITP

50682. R45950
   Hypoxanthine + 2'-(5-Triphosphoribosyl)-3'-dephospho-CoA <=> ITP + Dephospho-CoA

50683. R61901
   Pantetheine 4'-phosphate + P1,P6-Bis(5'-adenosyl)hexaphosphate <=> Dephospho-CoA + Adenosine 5'-pentaphosphate

50684. R61278
   GMP + Adenosine 5'-pentaphosphate <=> ATP + GTP

50685. R61279
   GMP + Adenosine 5'-pentaphosphate <=> GDP + Adenosine tetraphosphate

50686. R61295
   GMP + Adenosine tetraphosphate <=> ATP + GDP

50687. R61303
   5'-Phosphomononucleotide + Adenosine 5'-pentaphosphate <=> NDP + Adenosine tetraphosphate

50688. R61319
   5'-Phosphomononucleotide + Adenosine tetraphosphate <=> ATP + NDP

50689. R61008
   UTP + 5'-Phosphomononucleotide <=> UDP + NDP

50690. R61105
   ITP + Nucleoside triphosphate <=> NDP + Inosine 5'-tetraphosphate

50691. R60499
   ADP + Inosine 5'-tetraphosphate <=> ATP + ITP

50692. R60753
   UDP + Inosine 5'-tetraphosphate <=> UTP + ITP

50693. R60748
   UDP + dCTP <=> UTP + dCDP

50694. R60777
   AMP + dCTP <=> ADP + dCDP

50695. R60802
   GDP + dCTP <=> GTP + dCDP

50696. R60826
   GTP + dCMP <=> GDP + dCDP

50697. R60989
   Thiamin diphosphate + dCTP <=> dCDP + Thiamin triphosphate

50698. R60990
   Thiamin diphosphate + dTTP <=> dTDP + Thiamin triphosphate

50699. R60992
   Thiamin diphosphate + Farnesyl triphosphate <=> trans,trans-Farnesyl diphosphate + Thiamin triphosphate

50700. R60993
   Thiamin diphosphate + Inosine 5'-tetraphosphate <=> ITP + Thiamin triphosphate

50701. R60995
   Thiamin diphosphate + 2'-Deoxy-5-hydroxymethylcytidine-5'-triphosphate <=> Thiamin triphosphate + 2'-Deoxy-5-hydroxymethylcytidine-5'-diphosphate

50702. R61138
   UMP + Thiamin triphosphate <=> UDP + Thiamin diphosphate

50703. R60836
   GTP + Thiamin monophosphate <=> GDP + Thiamin diphosphate

50704. R61019
   UTP + Thiamin monophosphate <=> UDP + Thiamin diphosphate

50705. R61162
   Dolichyl phosphate + Thiamin triphosphate <=> Thiamin diphosphate + Dolichyl diphosphate

50706. R45265
   Dolichyl diphosphate + N-Acetyl-beta-D-glucosaminyl-1,6-(N-acetyl-beta-D-glucosaminyl-1,2)-(N-acetyl-beta-D-glucosaminyl-1,4)-alpha-D-mannosyl-R <=> N-Acetyl-D-glucosaminyldiphosphodolichol + N-Acetyl-beta-D-glucosaminyl-1,6-(N-acetyl-beta-D-glucosaminyl-1,2)-alpha-D-mannosyl-R

50707. R45266
   Dolichyl diphosphate + N-Acetyl-beta-D-glucosaminyl-1,2-alpha-D-mannosyl-1,6-(N-acetyl-beta-D-glucosaminyl-1,2-alpha-D-mannosyl-1,3)-beta-D-mannosyl-R <=> N-Acetyl-D-glucosaminyldiphosphodolichol + alpha-D-Mannosyl-1,6-(N-acetyl-beta-D-glucosaminyl-1,2-alpha-D-mannosyl-1,3)-beta-D-mannosyl-R

50708. R45268
   Dolichyl diphosphate + N-Acetyl-D-glucosaminyl-1,6-beta-D-galactosyl-1,4-N-acetyl-beta-D-glucosaminyl-1,3-beta-D-galactosyl-1,4-beta-D-glucosylceramide <=> N-Acetyl-D-glucosaminyldiphosphodolichol + beta-D-Galactosyl-(1->4)-N-acetyl-beta-D-glucosaminyl-(1->3)-beta-D-galactosyl-(1->4)-beta-D-glucosyl-(1<->1)-ceramide

50709. R45269
   Dolichyl diphosphate + N-Acetyl-beta-D-glucosaminyl-1,4-(N-acetyl-beta-D-glucosaminyl-1,2)-alpha-D-mannosyl-1,3-beta-D-mannosyl-R <=> N-Acetyl-D-glucosaminyldiphosphodolichol + N-Acetyl-beta-D-glucosaminyl-1,2-alpha-D-mannosyl-1,3-(R1)-beta-D-mannosyl-R2

50710. R45271
   Dolichyl diphosphate + Type A glycolipid <=> N-Acetyl-D-glucosaminyldiphosphodolichol + Fuc-alpha1->2Gal-beta1->3GlcNAc-beta1->3Gal-beta1->4Glc-beta1-1'Cer

50711. R45272
   N-Acetyl-D-glucosaminyldiphosphodolichol + MurAc(oyl-L-Ala-D-gamma-Glu-L-Lys-D-Ala-D-Ala)-diphospho-undecaprenol <=> Dolichyl diphosphate + Undecaprenyl-diphospho-N-acetylmuramoyl-(N-acetylglucosamine)-L-alanyl-gamma-D-glutamyl-L-lysyl-D-alanyl-D-alanine

50712. R19603
   2 NADPH + Oxygen + H+ + Undecaprenyl-diphospho-N-acetylmuramoyl-(N-acetylglucosamine)-L-alanyl-D-isoglutaminyl-L-lysyl-D-alanyl-D-alanine <=> H2O + 2 NADP+|NADP|Nicotinamideadenine dinucleotide phosphate|beta-Nicotinamideadenine dinucleotide phosphate|TPN|Triphosphopyridinenucleotide| + Ammonia + Undecaprenyl-diphospho-N-acetylmuramoyl-(N-acetylglucosamine)-L-alanyl-gamma-D-glutamyl-L-lysyl-D-alanyl-D-alanine

50713. R27435
   Orthophosphate + Undecaprenyl-diphospho-N-acetylmuramoyl-(N-acetylglucosamine)-L-alanyl-gamma-D-glutamyl-L-lysyl-(L-alanyl)-D-alanyl-D-alanine <=> Undecaprenyl-diphospho-N-acetylmuramoyl-(N-acetylglucosamine)-L-alanyl-gamma-D-glutamyl-L-lysyl-D-alanyl-D-alanine + Alanylphosphate

50714. R45792
   di-trans,poly-cis-Undecaprenyl diphosphate + [GlcNAc-(1->4)-Mur2Ac(oyl-L-Ala-g-D-Glu-L-Lys-D-Ala-D-Ala)]n-diphosphoundecaprenol <=> 2 Undecaprenyl-diphospho-N-acetylmuramoyl-(N-acetylglucosamine)-L-alanyl-gamma-D-glutamyl-L-lysyl-D-alanyl-D-alanine

50715. R47021
   Orthophosphate + Undecaprenyl-diphospho-N-acetylmuramoyl-(N-acetylglucosamine)-L-alanyl-gamma-D-glutamyl-L-lysyl-D-alanyl-D-alanine <=> N-Acetyl-D-glucosamine 1-phosphate + MurAc(oyl-L-Ala-D-gamma-Glu-L-Lys-D-Ala-D-Ala)-diphospho-undecaprenol

50716. R46630
   Orthophosphate + N-Acetyl-beta-D-mannosaminyl-1,4-N-acetyl-D-glucosaminyldiphosphoundecaprenol <=> N-Acetyl-D-glucosaminyldiphosphoundecaprenol + N-Acetyl-D-glucosamine 1-phosphate

50717. R45686
   N-Acetyl-D-glucosaminyldiphosphoundecaprenol + Undecaprenyl-diphospho-N-acetylmuramoyl-L-alanyl-D-glutamyl-meso-2,6-diaminopimeloyl-D-alanyl-D-alanine <=> di-trans,poly-cis-Undecaprenyl diphosphate + Undecaprenyl-diphospho-N-acetylmuramoyl-(N-acetylglucosamine)-L-alanyl-D-glutamyl-meso-2,6-diaminopimeloyl-D-alanyl-D-alanine

50718. R45619
   alpha-D-Galactosyl-diphosphoundecaprenol + alpha-L-Rhamnosyl-(1->3)-alpha-D-galactosyl-diphosphoundecaprenol <=> di-trans,poly-cis-Undecaprenyl diphosphate + D-Mannosyl-L-rhamnosyl-D-galactose-1-diphospholipid

50719. R45622
   alpha-D-Galactosyl-diphosphoundecaprenol + DIMBOA <=> di-trans,poly-cis-Undecaprenyl diphosphate + DIMBOA-glucoside

50720. R45623
   di-trans,poly-cis-Undecaprenyl diphosphate + alpha-D-Galactosyl-1,3-beta-D-galactosyl-1,4-N-acetyl-D-glucosaminyl-R <=> beta-D-Galactosyl-(1->4)-beta-N-acetyl-D-glucosaminyl-R + alpha-D-Galactosyl-diphosphoundecaprenol

50721. R45624
   alpha-D-Galactosyl-diphosphoundecaprenol + Nuatigenin <=> di-trans,poly-cis-Undecaprenyl diphosphate + (20S,22S,25S)-22,25-Epoxyfurost-5-ene-3beta,26-diol 3-O-beta-D-glucoside

50722. R45632
   di-trans,poly-cis-Undecaprenyl diphosphate + D-Galactosyl-N-acetyl-D-galactosaminyl-(N-acetylneuraminyl)-D-galactosyl-D-glucosylceramide <=> alpha-D-Galactosyl-diphosphoundecaprenol + N-Acetyl-D-galactosaminyl-(N-acetylneuraminyl)-D-galactosyl-D-glucosylceramide

50723. R45634
   di-trans,poly-cis-Undecaprenyl diphosphate + alpha-D-Mannosyl-1,6-(N-acetyl-beta-D-glucosaminyl-1,2-alpha-D-mannosyl-1,3)-beta-D-mannosyl-R <=> alpha-D-Galactosyl-diphosphoundecaprenol + N-Acetyl-beta-D-glucosaminyl-1,2-alpha-D-mannosyl-1,3-(R1)-beta-D-mannosyl-R2

50724. R45637
   di-trans,poly-cis-Undecaprenyl diphosphate + 1,6-alpha-D-Mannosyl-1,6-alpha-D-mannosyloligosaccharide <=> 1,6-alpha-D-Mannosyloligosaccharide + alpha-D-Galactosyl-diphosphoundecaprenol

50725. R43661
   GDP + 1,6-alpha-D-Mannosyl-1,6-alpha-D-mannosyloligosaccharide <=> GDP-mannose + 1,6-alpha-D-Mannosyloligosaccharide

50726. R44582
   dTDP + 1,6-alpha-D-Mannosyl-1,6-alpha-D-mannosyloligosaccharide <=> dTDP-glucose + 1,6-alpha-D-Mannosyloligosaccharide

50727. R63703
   Orthophosphate + 1,6-alpha-D-Mannosyl-1,6-alpha-D-mannosyloligosaccharide <=> D-Glucose 1-phosphate + 1,6-alpha-D-Mannosyloligosaccharide

50728. R62522
   ATP + alpha-D-Glucose 1,6-bisphosphate <=> D-Glucose 1-phosphate + Adenosine tetraphosphate

50729. R62758
   NADPH + D-Glucose 1-phosphate <=> NADH|DPNH|Reducednicotinamide adenine dinucleotide| + alpha-D-Glucose 1,6-bisphosphate

50730. R63006
   NADP+|NADP|Nicotinamideadenine dinucleotide phosphate|beta-Nicotinamideadenine dinucleotide phosphate|TPN|Triphosphopyridinenucleotide| + D-Glucose 1-phosphate <=> NAD+|NAD|Nicotinamideadenine dinucleotide|DPN|Diphosphopyridinenucleotide|Nadide| + alpha-D-Glucose 1,6-bisphosphate

50731. R63465
   Orthophosphate + alpha-D-Glucose 1,6-bisphosphate <=> Diphosphate + D-Glucose 6-phosphate

50732. R20609
   Oxygen + 2 H+ + 2-Deoxy-D-glucose 6-phosphate <=> H2O + D-Glucose 6-phosphate

50733. R46073
   Orthophosphate + 2-O-(6-Phospho-alpha-mannosyl)-D-glycerate <=> D-Glucose 6-phosphate + 2-Phospho-D-glycerate

50734. R62391
   ATP + 2-Phospho-D-glycerate <=> Orthophosphate + 3-(ADP)-2-phosphoglycerate

50735. R60003
   ATP + 3-(ADP)-glycerate <=> ADP + 3-(ADP)-2-phosphoglycerate

50736. R61940
   2,3-Bisphospho-D-glycerate + P1,P4-Bis(5'-adenosyl)tetraphosphate <=> ATP + 3-(ADP)-2-phosphoglycerate

50737. R61941
   2,3-Bisphospho-D-glycerate + Adenosine tetraphosphate <=> Polyphosphate + 3-(ADP)-2-phosphoglycerate

50738. R61942
   2,3-Bisphospho-D-glycerate + Bis(5'-adenosyl) pentaphosphate <=> Adenosine tetraphosphate + 3-(ADP)-2-phosphoglycerate

50739. R61324
   3-Phospho-D-glycerate + Adenosine tetraphosphate <=> Polyphosphate + 3-(ADP)-glycerate

50740. R60516
   Diphosphate + 3-(ADP)-glycerate <=> ATP + 3-Phospho-D-glycerate

50741. R42436
   UDP-glucose + 3-Phospho-D-glycerate <=> UDP + 2-(alpha-D-Mannosyl)-3-phosphoglycerate

50742. R43121
   3-Phospho-D-glycerate + ADP-glucose <=> ADP + 2-(alpha-D-Mannosyl)-3-phosphoglycerate

50743. R44772
   3-Phospho-D-glycerate + dTDP-glucose <=> dTDP + 2-(alpha-D-Mannosyl)-3-phosphoglycerate

50744. R44545
   dTDP + D-Glucosyldihydrosphingosine <=> Sphinganine + dTDP-glucose

50745. R20430
   Oxygen + 2 H+ + Sphinganine <=> H2O + Phytosphingosine

50746. R132485
   H2O + Sphingosine <=> Phytosphingosine

50747. R132642
   Phytosphingosine <=> H2O + 3-Dehydrosphinganine

50748. R42480
   UDP-glucose + Sphinganine <=> UDP + D-Glucosyldihydrosphingosine

50749. R43625
   GDP-mannose + Sphinganine <=> GDP + D-Glucosyldihydrosphingosine

50750. R63653
   Orthophosphate + D-Glucosyldihydrosphingosine <=> D-Glucose 1-phosphate + Sphinganine

50751. R63297
   Orthophosphate + 6-(alpha-D-Mannosyl)-beta-D-mannosyl-R <=> D-Glucose 1-phosphate + beta-D-Galactoside

50752. R63308
   Orthophosphate + Dihydrozeatin-O-glucoside <=> D-Glucose 1-phosphate + Dihydrozeatin

50753. R63314
   Orthophosphate + Kanokoside D <=> D-Glucose 1-phosphate + Patrinoside

50754. R63320
   Orthophosphate + Genipin 1-beta-gentiobioside <=> D-Glucose 1-phosphate + Geniposide

50755. R63336
   Orthophosphate + Melibiulose <=> D-Glucose 1-phosphate + Sorbose

50756. R63373
   Orthophosphate + Galactosyl-1-alkyl-2-acylglycerol <=> D-Glucose 1-phosphate + 1-Alkyl-2-acylglycerol

50757. R63460
   Orthophosphate + Raffinose <=> Sucrose + D-Glucose 1-phosphate

50758. R63466
   Orthophosphate + alpha-D-Glucose 1,6-bisphosphate <=> Diphosphate + D-Glucose 1-phosphate

50759. R63504
   Orthophosphate + Stachyose <=> D-Glucose 1-phosphate + Raffinose

50760. R63506
   Orthophosphate + 2-Acyl-3-O-(beta-D-galactosyl)-sn-glycerol <=> D-Glucose 1-phosphate + 2-Acylglycerol

50761. R63528
   Orthophosphate + Galactomannan <=> D-Glucose 1-phosphate + Cellobiose

50762. R63536
   Orthophosphate + O-D-Mannosylprotein <=> D-Glucose 1-phosphate + Tropomyosin